AGORA2 Ruminococcaceae nov ERR2221393: Nucleotide salvage pathway
Organism: Ruminococcaceae nov ERR2221393
4 reactions and 3 genes.

1. Adenine Phosphoribosyltransferase (ADPT), EC 2.4.2.7, 2.4.2.8
   Adenine + 5-Phospho-alpha-D-ribose 1-diphosphate → AMP + Diphosphate  (cytosol)
   Genes: ERR2221393.contigs.RAST.CDS.1136
   Rhea 16612; KEGG R00190; MetaNetX MNXR95482

2. Guanine Phosphoribosyltransferase (GUAPRT), EC 2.4.2.22, 2.4.2.7, 2.4.2.8
   Guanine + 5-Phospho-alpha-D-ribose 1-diphosphate → GMP + Diphosphate  (cytosol)
   Genes: ERR2221393.contigs.RAST.CDS.1600
   Rhea 25427; KEGG R01229; MetaNetX MNXR100409

3. Hypoxanthine Phosphoribosyltransferase (Hypoxanthine) (HXPRT), EC 2.4.2.8
   Hypoxanthine + 5-Phospho-alpha-D-ribose 1-diphosphate → IMP + Diphosphate  (cytosol)
   Genes: ERR2221393.contigs.RAST.CDS.1600
   Rhea 17976; KEGG R01132; MetaNetX MNXR100752

4. uracil phosphoribosyltransferase (UPPRT), EC 2.4.2.9
   5-Phospho-alpha-D-ribose 1-diphosphate + uracil → Diphosphate + UMP  (cytosol)
   Genes: ERR2221393.contigs.RAST.CDS.2390 and unknown gene
   KEGG R00966; MetaNetX MNXR105142

Genes: ERR2221393.contigs.RAST.CDS.1136, ERR2221393.contigs.RAST.CDS.1600, ERR2221393.contigs.RAST.CDS.2390